One subsystem of Path2Models BMID000000140864, a genome-scale metabolic model of Methylobacterium populi (strain ATCC BAA-705 / NCIMB 13946 / BJ001): 9 reactions and 19 genes.
The model assigns no subsystems; reactions are grouped by the KEGG pathway of their KEGG reaction, so a group may be only a fragment of its pathway. Arrows are two-way because the pipeline did not curate directions.

reaction | equation | compartment | EC | gene rule | PMID
4-Maleylacetoacetate cis-trans-isomerase | 4-maleylacetoacetate ⇌ 4-fumarylacetoacetate(2-) | intracellular | 5.2.1.2 | maiA [Mpop_2762] or MetaCyc_GHMI_1074_MONOMER or MetaCyc_GHMI_2814_MONOMER | -
4-fumarylacetoacetate fumarylhydrolase | H2O + 4-fumarylacetoacetate(2-) ⇌ H(+) + acetoacetate + fumarate(2-) | intracellular | 3.7.1.2 | fahA [Mpop_1045] or MetaCyc_GHMI_2143_MONOMER or MetaCyc_GHMI_3729_MONOMER or MetaCyc_GHMI_1073_MONOMER | -
Homogentisate:oxygen 1,2-oxidoreductase (decyclizing) | H(+) + 4-maleylacetoacetate ⇌ homogentisate + dioxygen | intracellular | 1.13.11.5 | hmgA [Mpop_1043] or MetaCyc_GHMI_1071_MONOMER | -
2-phenylacetamide hydro-lyase (nitrile-forming) | H2O + phenylacetonitrile ⇌ 2-phenylacetamide | intracellular | 4.2.1.84 | MPOP_RS29450 [Mpop_3786] or MPOP_RS18810 [Mpop_3787] | -
2-phenylacetamide amidohydrolase | H(+) + H2O + 2-phenylacetamide ⇌ H(+) + NH4(+) + phenylacetate | intracellular | 3.5.1.4 | MPOP_RS17715 [Mpop_3563] | -
R05551 | H2O + acrylamide ⇌ acrylate + NH4(+) | intracellular | 3.5.1.4, 3.5.1.49 | MPOP_RS17715 [Mpop_3563] or MetaCyc_GHMI_872_MONOMER or MetaCyc_GHMI_1153_MONOMER or MetaCyc_GHMI_1337_MONOMER or MetaCyc_GHMI_3829_MONOMER | -
Acrylonitrile aminohydrolase | H(+) + 2 H2O + acrylonitrile ⇌ H(+) + acrylate + NH4(+) | intracellular | 3.5.5.1, 3.5.5.5, 3.5.5.7 | MPOP_RS00280 [Mpop_0056] | -
R05508 | (S)-lactate + acetyl-CoA(4-) ⇌ lactoyl-CoA(4-) + acetate | intracellular | 2.8.3.1 | MPOP_RS10145 [Mpop_2031] | -
acrylamide hydro-lyase | H2O + acrylonitrile ⇌ acrylamide | intracellular | 4.2.1.66, 4.2.1.84 | MPOP_RS29450 [Mpop_3786] or MPOP_RS18810 [Mpop_3787] or MetaCyc_GHMI_3844_MONOMER | -

Genes: maiA, MetaCyc_GHMI_1074_MONOMER, MetaCyc_GHMI_2814_MONOMER, hmgA, MetaCyc_GHMI_1071_MONOMER, fahA, MetaCyc_GHMI_2143_MONOMER, MetaCyc_GHMI_3729_MONOMER, MetaCyc_GHMI_1073_MONOMER, MPOP_RS17715, MPOP_RS29450, MPOP_RS18810, MPOP_RS10145, MetaCyc_GHMI_872_MONOMER, MetaCyc_GHMI_1153_MONOMER, MetaCyc_GHMI_1337_MONOMER, MetaCyc_GHMI_3829_MONOMER, MetaCyc_GHMI_3844_MONOMER, MPOP_RS00280

Subsystem: Styrene degradation